Organism: Mus musculus
Category: Metabolic
Propagated by homology from PW040865

Summary:
A triglyceride (TG, triacylglycerol, TAG, or triacylglyceride) is an ester derived from glycerol and three fatty acids. Triglycerides are the main constituents of body fat in humans and other animals, as well as vegetable fat. They are also present in the blood to enable the bidirectional transference of adipose fat and blood glucose from the liver, and are a major component of human skin oils (Wikipedia). De novo biosynthesis of triglycerides is also known as the phosphatidic acid pathway, and it is mainly associated with the liver and adipose tissue. All membrane-localized enzymes are coloured dark green in the image. First, dihydroxyacetone phosphate (or glycerone phosphate) from glycolysis is used by the cytosolic enzyme glycerol-3-phosphate dehydrogenase [NAD(+)] to synthesize sn-glycerol 3-phosphate. Second, the mitochondrial outer membrane enzyme glycerol-3-phosphate acyltransferase esterifies an acyl-group to the sn-1 position of sn-glycerol 3-phosphate to form 1-acyl-sn-glycerol 3-phosphate (lysophosphatidic acid or LPA). The next three steps are localized to the endoplasmic reticulum membrane. The enzyme 1-acyl-sn-glycerol-3-phosphate acyltransferase converts LPA into phosphatidic acid (1,2-diacyl-sn-glycerol 3-phosphate) by esterifying an acyl-group to the sn-2 position of the glycerol backbone. Next, magnesium-dependent phosphatidate phosphatase catalyzes the conversion of phosphatidic acid into diacylglycerol. Last, the enzyme diacylglycerol O-acyltransferase synthesizes triacylglycerol from diacylglycerol and a fatty acyl-CoA.

Proteins:
Diacylglycerol O-acyltransferase 1 (Dgat1, Q9Z2A7); Glycerol-3-phosphate acyltransferase 1, mitochondrial (Gpam, Q61586); Phosphatidate phosphatase LPIN1 (Lpin1, Q91ZP3); 1-acyl-sn-glycerol-3-phosphate acyltransferase beta (Agpat2, Q8K3K7); Glycerol-3-phosphate dehydrogenase [NAD(+)], cytoplasmic (Gpd1, P13707)

Metabolites:
Coenzyme A; DG(i-20:0/15:0/0:0); Dihydroxyacetone phosphate; Glycerol 3-phosphate; Hydrogen Ion; Isoeicosanoyl-CoA; LPA(i-20:0/0:0); NAD; NADH; Nonadecanoyl-CoA; PA(i-20:0/15:0); Pentadecanoyl-CoA; Phosphate; TG(i-20:0/15:0/19:0); Water

Reactions and transport:
1. NADH + Dihydroxyacetone phosphate + Hydrogen Ion => NAD + Glycerol 3-phosphate; enzyme: Glycerol-3-phosphate dehydrogenase [NAD(+)], cytoplasmic (Gpd1)
2. Isoeicosanoyl-CoA + Glycerol 3-phosphate => Coenzyme A + LPA(i-20:0/0:0); enzyme: Glycerol-3-phosphate acyltransferase 1, mitochondrial (Gpam)
3. Transport: LPA(i-20:0/0:0) [Mitochondrial Outer Membrane] => LPA(i-20:0/0:0) [Endoplasmic Reticulum Membrane]
4. LPA(i-20:0/0:0) + Pentadecanoyl-CoA => Coenzyme A + PA(i-20:0/15:0); enzyme: 1-acyl-sn-glycerol-3-phosphate acyltransferase beta (Agpat2)
5. Water + PA(i-20:0/15:0) => DG(i-20:0/15:0/0:0) + Phosphate; enzyme: Phosphatidate phosphatase LPIN1 (Lpin1)
6. DG(i-20:0/15:0/0:0) + Nonadecanoyl-CoA => Coenzyme A + TG(i-20:0/15:0/19:0); enzyme: Diacylglycerol O-acyltransferase 1 (Dgat1)

Linked pathways:
Glycolysis via Dihydroxyacetone phosphate

References:
PMID 8944226

Pathway: De Novo Triacylglycerol Biosynthesis TG(i-20:0/15:0/19:0) (SMP0103764, PW104804)